De Novo Triacylglycerol Biosynthesis TG(20:0/22:2(13Z,16Z)/20:4(8Z,11Z,14Z,17Z)) (SMP0019290, PW020165)

Organism: Homo sapiens
Category: Metabolic

Summary:
A triglyceride (TG, triacylglycerol, TAG, or triacylglyceride) is an ester derived from glycerol and three fatty acids. Triglycerides are the main constituents of body fat in humans and other animals, as well as vegetable fat. They are also present in the blood to enable the bidirectional transference of adipose fat and blood glucose from the liver, and are a major component of human skin oils. (Wikipedia) De novo biosynthesis of triglycerides is also known as the phosphatidic acid pathway, and it is mainly associated with the liver and adipose tissue. All membrane-localized enzymes are coloured dark green in the image. First, dihydroxyacetone phosphate (or glycerone phosphate) from glycolysis is used by the cytosolic enzyme glycerol-3-phosphate dehydrogenase [NAD(+)] to synthesize sn-glycerol 3-phosphate. Second, the mitochondrial outer membrane enzyme glycerol-3-phosphate acyltransferase esterifies an acyl-group to the sn-1 position of sn-glycerol 3-phosphate to form 1-acyl-sn-glycerol 3-phosphate (lysophosphatidic acid or LPA). The next three steps are localized to the endoplasmic reticulum membrane. The enzyme 1-acyl-sn-glycerol-3-phosphate acyltransferase converts LPA into phosphatidic acid (1,2-diacyl-sn-glycerol 3-phosphate) by esterifying an acyl-group to the sn-2 position of the glycerol backbone. Next, magnesium-dependent phosphatidate phosphatase catalyzes the conversion of phosphatidic acid into diacylglycerol. Last, the enzyme diacylglycerol O-acyltransferase synthesizes triacylglycerol from diacylglycerol and a fatty acyl-CoA.

Steps:
1. NADH + Dihydroxyacetone phosphate + Hydrogen Ion => NAD + Glycerol 3-phosphate; catalyst: Glycerol-3-phosphate dehydrogenase [NAD(+)], cytoplasmic (GPD1)
2. Eicosanoyl-CoA + Glycerol 3-phosphate => Coenzyme A + LPA(20:0/0:0); catalyst: Glycerol-3-phosphate acyltransferase 1, mitochondrial (GPAM)
3. LPA(20:0/0:0) + Docosadienoyl-CoA => Coenzyme A + PA(20:0/22:2(13Z,16Z)); catalyst: 1-acyl-sn-glycerol-3-phosphate acyltransferase alpha (AGPAT1)
4. Water + PA(20:0/22:2(13Z,16Z)) => DG(20:0/22:2(13Z,16Z)/0:0) + Phosphate; catalyst: Phosphatidate phosphatase LPIN1 (LPIN1)
5. DG(20:0/22:2(13Z,16Z)/0:0) + Eicosatetraenoyl-CoA => Coenzyme A + TG(20:0/22:2(13Z,16Z)/20:4(8Z,11Z,14Z,17Z)); catalyst: Diacylglycerol O-acyltransferase 1 (DGAT1)

Linked pathways:
Glycolysis via Dihydroxyacetone phosphate

Proteins:
Glycerol-3-phosphate acyltransferase 1, mitochondrial (GPAM, Q9HCL2); Glycerol-3-phosphate dehydrogenase [NAD(+)], cytoplasmic (GPD1, P21695); 1-acyl-sn-glycerol-3-phosphate acyltransferase alpha (AGPAT1, Q99943); Diacylglycerol O-acyltransferase 1 (DGAT1, O75907); Phosphatidate phosphatase LPIN1 (LPIN1, Q14693)

Metabolites:
Coenzyme A; DG(20:0/22:2(13Z,16Z)/0:0); Dihydroxyacetone phosphate; Docosadienoyl-CoA; Eicosanoyl-CoA; Eicosatetraenoyl-CoA; Glycerol 3-phosphate; Hydrogen Ion; LPA(20:0/0:0); NAD; NADH; PA(20:0/22:2(13Z,16Z)); Phosphate; TG(20:0/22:2(13Z,16Z)/20:4(8Z,11Z,14Z,17Z)); Water

References:
PMID 18238778, PMID 21873652, PMID 16214399, PMID 8944226, PMID 24549054, PMID 7772607, PMID 14702039, PMID 17974005